One subsystem of Path2Models BMID000000142272, a genome-scale metabolic model of Francisella tularensis subsp. holarctica FSC200: 7 reactions and 4 genes.
The model assigns no subsystems; reactions are grouped by the KEGG pathway of their KEGG reaction, so a group may be only a fragment of its pathway. Arrows are two-way because the pipeline did not curate directions.

- D-fructofuranose 1,6-bisphosphate(4-) <-> D-glyceraldehyde 3-phosphate + glycerone phosphate in the intracellular. D-fructose-1,6-bisphosphate D-glyceraldehyde-3-phosphate-lyase (glycerone-phosphate-forming) (EC 4.1.2.13), encoded by FTS_1120.
- glycerone phosphate <-> D-glyceraldehyde 3-phosphate in the intracellular. D-glyceraldehyde-3-phosphate aldose-ketose-isomerase (EC 5.3.1.1), encoded by FTS_1735.
- D-glyceraldehyde + glycerone phosphate <-> D-fructofuranose 1-phosphate(2-) in the intracellular. D-Fructose 1-phosphate D-glyceraldehyde-3-phosphate-lyase (EC 4.1.2.13), encoded by FTS_1120.
- H2O + D-fructofuranose 1,6-bisphosphate(4-) <-> beta-D-fructofuranose 6-phosphate(2-) + phosphate in the intracellular. D-Fructose-1,6-bisphosphate 1-phosphohydrolase (EC 3.1.3.11), encoded by FTS_1656.
- H(+) + ADP + beta-D-fructofuranose 6-phosphate(2-) <-> beta-D-fructofuranose + ATP in the intracellular. ATP:D-fructose 6-phosphotransferase (EC 2.7.1.1, 2.7.1.4), encoded by FTS_1459.
- H(+) + D-fructofuranose 1,6-bisphosphate(4-) + ADP <-> ATP + beta-D-fructofuranose 6-phosphate(2-) in the intracellular. ATP:D-fructose-6-phosphate 1-phosphotransferase (EC 2.7.1.11), encoded by FTS_1656.
- H(+) + D-fructofuranose 1,6-bisphosphate(4-) + phosphate <-> diphosphate(3-) + beta-D-fructofuranose 6-phosphate(2-) in the intracellular. diphosphate:D-fructose-6-phosphate 1-phosphotransferase (EC 2.7.1.90), encoded by FTS_1656.

Subsystem: Fructose and mannose metabolism